A KEGG organism pathway
Organism: Wolbachia endosymbiont of Ostrinia scapulalis (Prokaryotes > Bacteria > Alphaproteobacteria > Wolbachia)
Derived from the reference map by orthology, which does not show that the pathway is active here.

Reaction sequence 1
1. Pyruvate + Thiamin diphosphate => 2-(alpha-Hydroxyethyl)thiamine diphosphate. Pyruvate + Thiamin diphosphate <=> 2-(alpha-Hydroxyethyl)thiamine diphosphate + CO2 (R00014, EC 1.2.4.1). Catalysed by pyruvate dehydrogenase E1 component subunit alpha: pdhA (M1L26_000638); pyruvate dehydrogenase E1 component subunit beta: M1L26_000445.
2. 2-(alpha-Hydroxyethyl)thiamine diphosphate + Enzyme N6-(lipoyl)lysine <=> [Dihydrolipoyllysine-residue acetyltransferase] S-acetyldihydrolipoyllysine + Thiamin diphosphate (R03270, EC 1.2.4.1). Catalysed by pyruvate dehydrogenase E1 component subunit alpha: pdhA; pyruvate dehydrogenase E1 component subunit beta: M1L26_000445.
3. [Dihydrolipoyllysine-residue acetyltransferase] S-acetyldihydrolipoyllysine => Acetyl-CoA + Enzyme N6-(dihydrolipoyl)lysine. Acetyl-CoA + Enzyme N6-(dihydrolipoyl)lysine <=> CoA + [Dihydrolipoyllysine-residue acetyltransferase] S-acetyldihydrolipoyllysine (R02569, EC 2.3.1.12). Catalysed by pyruvate dehydrogenase E2 component (dihydrolipoyllysine-residue acetyltransferase): M1L26_001116.
* Alternative to steps 1-3: Pyruvate => Acetyl-CoA. Pyruvate + CoA + NAD+ <=> Acetyl-CoA + CO2 + NADH + H+ (R00209, EC 1.2.1.104). Catalysed by pyruvate dehydrogenase E1 component subunit alpha: pdhA; pyruvate dehydrogenase E1 component subunit beta: M1L26_000445; dihydrolipoyl dehydrogenase: lpdA (M1L26_000066), lpdA (M1L26_000635); pyruvate dehydrogenase E2 component (dihydrolipoyllysine-residue acetyltransferase): M1L26_001116.
4. Enzyme N6-(dihydrolipoyl)lysine <=> Enzyme N6-(lipoyl)lysine. Enzyme N6-(dihydrolipoyl)lysine + NAD+ <=> Enzyme N6-(lipoyl)lysine + NADH + H+ (R07618, EC 1.8.1.4). Catalysed by dihydrolipoyl dehydrogenase: lpdA.

Reaction sequence 2
1. Octanoyl-[acp] => [Lipoyl-carrier protein E2]-N6-octanoyl-L-lysine. Octanoyl-[acp] + Lipoyl-carrier protein E2 <=> [Lipoyl-carrier protein E2]-N6-octanoyl-L-lysine + Acyl-carrier protein (R12427, EC 2.3.1.181). Catalysed by lipoyl(octanoyl) transferase: lipB (M1L26_000903).
2. [Lipoyl-carrier protein E2]-N6-octanoyl-L-lysine => Enzyme N6-(dihydrolipoyl)lysine. [Lipoyl-carrier protein E2]-N6-octanoyl-L-lysine + [Fe-S] cluster scaffold protein carrying a [4Fe-4S]2+ cluster + 2 S-Adenosyl-L-methionine + 2 Reduced [2Fe-2S] ferredoxin + 8 H+ <=> Enzyme N6-(dihydrolipoyl)lysine + [Fe-S] cluster scaffold protein + 2 Hydrogen sulfide + 4 Fe2+ + 2 L-Methionine + 2 5'-Deoxyadenosine + 2 Oxidized [2Fe-2S] ferredoxin (R12423, EC 2.8.1.8). Catalysed by lipoyl synthase: lipA (M1L26_000598).
3. From the substrate of step 1: Octanoyl-[acp] => [Glycine cleavage system H]-N6-octanoyl-L-lysine. Octanoyl-[acp] + Glycine cleavage system H <=> [Glycine cleavage system H]-N6-octanoyl-L-lysine + Acyl-carrier protein (R12428, EC 2.3.1.181). Catalysed by lipoyl(octanoyl) transferase: lipB.
4. [Glycine cleavage system H]-N6-octanoyl-L-lysine => Dihydrolipoylprotein. [Glycine cleavage system H]-N6-octanoyl-L-lysine + [Fe-S] cluster scaffold protein carrying a [4Fe-4S]2+ cluster + 2 S-Adenosyl-L-methionine + 2 Reduced [2Fe-2S] ferredoxin + 8 H+ <=> Dihydrolipoylprotein + [Fe-S] cluster scaffold protein + 2 Hydrogen sulfide + 4 Fe2+ + 2 L-Methionine + 2 5'-Deoxyadenosine + 2 Oxidized [2Fe-2S] ferredoxin (R12424, EC 2.8.1.8). Catalysed by lipoyl synthase: lipA.

Further reactions
* Dihydrolipoylprotein <=> Lipoylprotein. Dihydrolipoylprotein + NAD+ <=> Lipoylprotein + NADH + H+ (R03815, EC 1.8.1.4). Catalysed by dihydrolipoyl dehydrogenase: lpdA.
* 2-Oxoglutarate + Thiamin diphosphate => 3-Carboxy-1-hydroxypropyl-ThPP. 2-Oxoglutarate + Thiamin diphosphate <=> 3-Carboxy-1-hydroxypropyl-ThPP + CO2 (R00621, EC 1.2.4.2). Catalysed by 2-oxoglutarate dehydrogenase E1 component: M1L26_001037.
* 3-Carboxy-1-hydroxypropyl-ThPP + Enzyme N6-(lipoyl)lysine <=> [Dihydrolipoyllysine-residue succinyltransferase] S-succinyldihydrolipoyllysine + Thiamin diphosphate (R03316, EC 1.2.4.2). Catalysed by 2-oxoglutarate dehydrogenase E1 component: M1L26_001037.
* [Dihydrolipoyllysine-residue succinyltransferase] S-glutaryldihydrolipoyllysine => Enzyme N6-(dihydrolipoyl)lysine + Glutaryl-CoA. Glutaryl-CoA + Enzyme N6-(dihydrolipoyl)lysine <=> CoA + [Dihydrolipoyllysine-residue succinyltransferase] S-glutaryldihydrolipoyllysine (R02571, EC 2.3.1.61). Catalysed by 2-oxoglutarate dehydrogenase E2 component (dihydrolipoamide succinyltransferase): odhB (M1L26_000618).
* [Dihydrolipoyllysine-residue succinyltransferase] S-succinyldihydrolipoyllysine => Succinyl-CoA + Enzyme N6-(dihydrolipoyl)lysine. Succinyl-CoA + Enzyme N6-(dihydrolipoyl)lysine <=> CoA + [Dihydrolipoyllysine-residue succinyltransferase] S-succinyldihydrolipoyllysine (R02570, EC 2.3.1.61). Catalysed by 2-oxoglutarate dehydrogenase E2 component (dihydrolipoamide succinyltransferase): odhB.

This pathway is Lipoic acid metabolism - Wolbachia endosymbiont of Ostrinia scapulalis.
KEGG pathway wek00785
Class: Metabolism > Metabolism of cofactors and vitamins

Modules complete in this genome
* Pyruvate oxidation, pyruvate => acetyl-CoA (M00307)
* Lipoic acid biosynthesis, plants and bacteria, octanoyl-ACP => dihydrolipoyl-E2/H (M00881)
